Path2Models BMID000000140828: Polyketide sugar unit biosynthesis
Organism: Erwinia amylovora (strain CFBP1430)
3 reactions and 10 genes.
The model assigns no subsystems; reactions are grouped by the KEGG pathway of their KEGG reaction, so a group may be only a fragment of its pathway. Arrows are two-way because the pipeline did not curate directions.

reaction | equation | compartment | EC | gene rule | PMID
MNXR32461_i: dTDP-4-amino-4,6-dideoxy-D-glucose:2-oxoglutarate aminotransferase | dTDP-4-amino-4,6-dideoxy-D-glucose(1-) + 2-oxoglutarate ⇌ dTDP-4-dehydro-6-deoxy-alpha-D-glucose + L-glutamate | intracellular | 2.6.1.33, 2.6.1.59 | MetaCyc_GCM3_185_MONOMER | -
MNXR5009_i: dTDPglucose 4,6-hydro-lyase | H2O + dTDP-4-dehydro-6-deoxy-alpha-D-glucose ⇌ dTDP-alpha-D-glucose | intracellular | 4.2.1.46 | EAMY_0175 or EAMY_2239 or MetaCyc_GCM3_182_MONOMER or MetaCyc_GCM3_2272_MONOMER or MetaCyc_GCM3_2292_MONOMER | -
MNXR31449_i: dTTP:alpha-D-glucose-1-phosphate thymidylyltransferase | H(+) + diphosphate(3-) + dTDP-alpha-D-glucose ⇌ H(+) + dTTP(3-) + alpha-D-glucose 1-phosphate(2-) | intracellular | 2.7.7.24, 2.7.7.33 | EAMY_0176 or EAMY_2238 or MetaCyc_GCM3_183_MONOMER or MetaCyc_GCM3_2291_MONOMER | -